Inositol phosphate metabolism in Streptococcus pneumoniae NP141
Subsystem of AGORA2 Streptococcus pneumoniae NP141, a genome-scale metabolic model of Streptococcus pneumoniae NP141, version 2.01. It holds 3 reactions and 1 gene.

reaction | equation | compartment | EC | gene rule | PMID
Myo-Inositol 1-Phosphatase | H2O + 1D-myo-inositol 1-phosphate(2-) => myo-inositol + phosphate | cytosol | 3.1.3.25 | CN74_RS06085 | -
Myo-Inositol 3-Phosphatase | H2O + 1D-myo-inositol 3-phosphate(2-) => myo-inositol + phosphate | cytosol | 3.1.3.25 | CN74_RS06085 | -
Myo-Inositol 4-Phosphatase | H2O + 1D-myo-inositol 4-phosphate(2-) => myo-inositol + phosphate | cytosol | 3.1.3.25 | CN74_RS06085 | -